A KEGG organism pathway
Organism: Neisseria animaloris (Prokaryotes > Bacteria > Betaproteobacteria > Neisseria) (part 4 of 6)
Derived from the reference map by orthology, which does not show that the pathway is active here.

Reaction sequence 56 (genes listed for only part of it):
Step 9: L-Malyl-CoA <=> Glyoxylate. Reaction R00473. No gene is listed for this step.
Step 10: Glyoxylate <=> Glycine. Reaction R00588. No gene is listed for this step.

Reaction sequence 57 (genes listed for only part of it):
Step 1: Sulfur-carrier protein <=> Adenylyl-[sulfur-carrier protein]. Reaction R07459. No gene is listed for this step.
Step 2: Adenylyl-[sulfur-carrier protein] <=> Thiocarboxy-[sulfur-carrier protein]. Reaction R07461. No gene is listed for this step.
Step 3: New starting compound: Glycine <=> Iminoglycine. Glycine + Oxygen <=> Iminoglycine + Hydrogen peroxide (R07463, EC 1.4.3.19). Catalysed by glycine oxidase: thiO_2 (NCTC12227_02025).
Step 4: 1-Deoxy-D-xylulose 5-phosphate + Iminoglycine + Thiocarboxy-[sulfur-carrier protein] <=> 2-[(2R,5Z)-2-Carboxy-4-methylthiazol-5(2H)-ylidene]ethyl phosphate. 1-Deoxy-D-xylulose 5-phosphate + Iminoglycine + Thiocarboxy-[sulfur-carrier protein] <=> 2-[(2R,5Z)-2-Carboxy-4-methylthiazol-5(2H)-ylidene]ethyl phosphate + Sulfur-carrier protein + 2 H2O (R10247, EC 2.8.1.10). Catalysed by thiazole synthase: thiG (NCTC12227_01937).
Step 5: 2-[(2R,5Z)-2-Carboxy-4-methylthiazol-5(2H)-ylidene]ethyl phosphate <=> 2-(2-Carboxy-4-methylthiazol-5-yl)ethyl phosphate. Reaction R09977. No gene is listed for this step.
Step 6: New starting compound: Aminoimidazole ribotide <=> 4-Amino-2-methyl-5-(phosphooxymethyl)pyrimidine. Aminoimidazole ribotide + S-Adenosyl-L-methionine <=> 4-Amino-2-methyl-5-(phosphooxymethyl)pyrimidine + 5'-Deoxyadenosine + L-Methionine + Formate + CO (R03472, EC 4.1.99.17). Catalysed by phosphomethylpyrimidine synthase: thiC (NCTC12227_01382).
Step 7: 4-Amino-2-methyl-5-(phosphooxymethyl)pyrimidine <=> 4-Amino-5-hydroxymethyl-2-methylpyrimidine diphosphate. ATP + 4-Amino-2-methyl-5-(phosphooxymethyl)pyrimidine <=> ADP + 4-Amino-5-hydroxymethyl-2-methylpyrimidine diphosphate (R04509, EC 2.7.4.7). Catalysed by hydroxymethylpyrimidine/phosphomethylpyrimidine kinase: thiD (NCTC12227_00682).
Step 8: 4-Amino-5-hydroxymethyl-2-methylpyrimidine diphosphate + 2-(2-Carboxy-4-methylthiazol-5-yl)ethyl phosphate <=> Thiamin monophosphate. 4-Amino-5-hydroxymethyl-2-methylpyrimidine diphosphate + 2-(2-Carboxy-4-methylthiazol-5-yl)ethyl phosphate <=> Thiamin monophosphate + Diphosphate + CO2 (R10712, EC 2.5.1.3). Catalysed by thiamine-phosphate pyrophosphorylase: thiE (NCTC12227_00150).
Step 9: Thiamin monophosphate <=> Thiamin diphosphate. ATP + Thiamin monophosphate <=> ADP + Thiamin diphosphate (R00617, EC 2.7.4.16). Catalysed by thiamine-monophosphate kinase: thiL (NCTC12227_01481).

Reaction sequence 58 (genes listed for only part of it):
Step 1: D-Erythrose 4-phosphate <=> 4-Phospho-D-erythronate. Reaction R01825. No gene is listed for this step.
Step 2: 4-Phospho-D-erythronate <=> 2-Oxo-3-hydroxy-4-phosphobutanoate. Reaction R04210. No gene is listed for this step.
Step 3: 2-Oxo-3-hydroxy-4-phosphobutanoate <=> O-Phospho-4-hydroxy-L-threonine. O-Phospho-4-hydroxy-L-threonine + 2-Oxoglutarate <=> 2-Oxo-3-hydroxy-4-phosphobutanoate + L-Glutamate (R05085, EC 2.6.1.52). Catalysed by phosphoserine aminotransferase: serC (NCTC12227_01376).
Step 4: O-Phospho-4-hydroxy-L-threonine <=> 2-Amino-3-oxo-4-phosphonooxybutyrate. O-Phospho-4-hydroxy-L-threonine + NAD+ <=> 2-Amino-3-oxo-4-phosphonooxybutyrate + NADH + H+ (R05681, EC 1.1.1.262). Catalysed by 4-hydroxythreonine-4-phosphate dehydrogenase: pdxA (NCTC12227_02117).
Step 5: 2-Amino-3-oxo-4-phosphonooxybutyrate <=> 3-Amino-2-oxopropyl phosphate. 2-Amino-3-oxo-4-phosphonooxybutyrate <=> 3-Amino-2-oxopropyl phosphate + CO2 (R07406, EC 1.1.1.262). Catalysed by 4-hydroxythreonine-4-phosphate dehydrogenase: pdxA.
Step 6: 3-Amino-2-oxopropyl phosphate <=> Pyridoxine phosphate. 3-Amino-2-oxopropyl phosphate + 1-Deoxy-D-xylulose 5-phosphate <=> Pyridoxine phosphate + Orthophosphate + 2 H2O (R05838, EC 2.6.99.2). Catalysed by pyridoxine 5-phosphate synthase: pdxJ (NCTC12227_01324).
Step 7: Pyridoxine phosphate <=> Pyridoxal phosphate. Pyridoxine phosphate + Oxygen <=> Hydrogen peroxide + Pyridoxal phosphate (R00278, EC 1.4.3.5). Catalysed by pyridoxamine 5'-phosphate oxidase: pdxH (NCTC12227_00683).

Reaction sequence 59:
Step 1: Nitrate <=> Nitrite. Nitrite + Acceptor + H2O <=> Nitrate + Reduced acceptor (R00798, EC 1.7.99.-). Catalysed by nitrate reductase / nitrite oxidoreductase, alpha subunit: narG (NCTC12227_00929); nitrate reductase / nitrite oxidoreductase, beta subunit: narY (NCTC12227_00939); nitrate reductase gamma subunit: narI (NCTC12227_00941).
Step 2: Nitrite <=> Nitric oxide. Nitric oxide + H2O + Ferricytochrome c <=> Nitrite + Ferrocytochrome c + H+ (R00783, EC 1.7.2.1). Catalysed by nitrite reductase (NO-forming): aniA (NCTC12227_00188). Alternatively: Nitric oxide + H2O + Oxidized azurin <=> Nitrite + Reduced azurin + H+ (R00785, EC 1.7.2.1). Catalysed by nitrite reductase (NO-forming): aniA.
Step 3: Nitric oxide <=> Nitrous oxide. 2 Nitric oxide + 2 Ferrocytochrome c + 2 H+ <=> Nitrous oxide + 2 Ferricytochrome c + H2O (R00294, EC 1.7.2.5). Catalysed by nitric oxide reductase subunit B: nor (NCTC12227_00189).
Step 4: Nitrous oxide <=> Nitrogen. Nitrogen + 2 Ferricytochrome c + H2O <=> Nitrous oxide + 2 Ferrocytochrome c + 2 H+ (R02804, EC 1.7.2.4). Catalysed by nitrous-oxide reductase: nosZ (NCTC12227_01506).

Reaction sequence 60 (genes listed for only part of it):
Step 1: Oxaloacetate + Propanoyl-CoA <=> 2-Methylcitrate. Reaction R00931. No gene is listed for this step.
Step 2: 2-Methylcitrate <=> 2-Methyl-trans-aconitate. Reaction R11263. No gene is listed for this step.
Step 3: 2-Methyl-trans-aconitate <=> (Z)-But-2-ene-1,2,3-tricarboxylate. Reaction R11264. No gene is listed for this step.
Step 4: (Z)-But-2-ene-1,2,3-tricarboxylate <=> (2S,3R)-3-Hydroxybutane-1,2,3-tricarboxylate. (2S,3R)-3-Hydroxybutane-1,2,3-tricarboxylate <=> (Z)-But-2-ene-1,2,3-tricarboxylate + H2O (R04425, EC 4.2.1.99). Catalysed by aconitate hydratase 2 / 2-methylisocitrate dehydratase: acnB.
Step 5: (2S,3R)-3-Hydroxybutane-1,2,3-tricarboxylate <=> Succinate. (2S,3R)-3-Hydroxybutane-1,2,3-tricarboxylate <=> Pyruvate + Succinate (R00409, EC 4.1.3.30). Catalysed by isocitrate/methylisocitrate lyase: prpB.
Step 6: Succinate <=> Fumarate. Reaction R02164 (sdhA_2, sdhB_2, sdhC, sdhD, sdhA_1, sdhB_1, frdC, frdD), as in step 8 of reaction sequence 4.
Step 7: Fumarate <=> (S)-Malate. Reaction R01082 (fumA), as in step 9 of reaction sequence 4.
Step 8: (S)-Malate <=> Oxaloacetate. Reaction R00342 (mdh), as in step 10 of reaction sequence 4.

Reaction sequence 61 (genes listed for only part of it):
Step 1: L-Valine <=> 3-Methyl-2-oxobutanoic acid. Reaction R01214 (ilvE), as in step 5 of reaction sequence 6.
Step 2: 3-Methyl-2-oxobutanoic acid <=> 2-Dehydropantoate. 5,10-Methylenetetrahydrofolate + 3-Methyl-2-oxobutanoic acid + H2O <=> Tetrahydrofolate + 2-Dehydropantoate (R01226, EC 2.1.2.11). Catalysed by 3-methyl-2-oxobutanoate hydroxymethyltransferase: panB (NCTC12227_00591).
Step 3: 2-Dehydropantoate <=> (R)-Pantoate. Reaction R02472. No gene is listed for this step.
Step 4: New starting compound: L-Aspartate <=> beta-Alanine. L-Aspartate <=> beta-Alanine + CO2 (R00489, EC 4.1.1.11). Catalysed by aspartate 1-decarboxylase: panD (NCTC12227_00815).
Step 5: (R)-Pantoate + beta-Alanine <=> Pantothenate. ATP + (R)-Pantoate + beta-Alanine <=> AMP + Diphosphate + Pantothenate (R02473, EC 6.3.2.1). Catalysed by pantoate--beta-alanine ligase: panC (NCTC12227_00590).

Reaction sequence 62 (genes listed for only part of it):
Step 1: AMP <=> IMP. Reaction R00181. No gene is listed for this step.
Step 2: IMP <=> Inosine. IMP + H2O <=> Inosine + Orthophosphate (R01126, EC 3.1.3.5). Catalysed by 5'/3'-nucleotidase: surE (NCTC12227_00555); 5'-nucleotidase / UDP-sugar diphosphatase: ushA (NCTC12227_00456).
Step 3: From the substrate of step 1: AMP <=> Adenosine. AMP + H2O <=> Adenosine + Orthophosphate (R00183, EC 3.1.3.5). Catalysed by 5'/3'-nucleotidase: surE; 5'-nucleotidase / UDP-sugar diphosphatase: ushA.
Step 4: Adenosine <=> Inosine. Adenosine + H2O <=> Inosine + Ammonia (R01560, EC 3.5.4.4). Catalysed by purine-nucleoside/S-methyl-5'-thioadenosine phosphorylase / adenosine deaminase: yfiH (NCTC12227_00825).
Step 5: Inosine <=> Hypoxanthine. Inosine + Orthophosphate <=> Hypoxanthine + alpha-D-Ribose 1-phosphate (R01863, EC 2.4.2.1). Catalysed by purine-nucleoside/S-methyl-5'-thioadenosine phosphorylase / adenosine deaminase: yfiH.
Step 6: Hypoxanthine <=> Xanthine. Reaction R01768 or R01769. No gene is listed for this step.
Step 7: Xanthine <=> Urate. Reaction R02103 or R02107. No gene is listed for this step.

Reaction sequence 63 (genes listed for only part of it):
Step 1: UDP-N-acetyl-alpha-D-glucosamine <=> UDP-N-acetyl-2-amino-2-deoxy-D-glucuronate. UDP-N-acetyl-alpha-D-glucosamine + 2 NAD+ + H2O <=> UDP-N-acetyl-2-amino-2-deoxy-D-glucuronate + 2 NADH + 2 H+ (R00421, EC 1.1.1.136). Catalysed by UDP-N-acetyl-D-glucosamine dehydrogenase: tuaD (NCTC12227_01670).
Step 2: UDP-N-acetyl-2-amino-2-deoxy-D-glucuronate <=> UDP-2-acetamido-2-deoxy-alpha-D-ribo-hex-3-uluronate. UDP-N-acetyl-2-amino-2-deoxy-D-glucuronate + NAD+ <=> UDP-2-acetamido-2-deoxy-alpha-D-ribo-hex-3-uluronate + NADH + H+ (R10140, EC 1.1.1.335). Catalysed by UDP-N-acetyl-2-amino-2-deoxyglucuronate dehydrogenase: gfo (NCTC12227_01671).
Step 3: UDP-2-acetamido-2-deoxy-alpha-D-ribo-hex-3-uluronate <=> UDP-2-acetamido-3-amino-2,3-dideoxy-alpha-D-glucuronate. UDP-2-acetamido-2-deoxy-alpha-D-ribo-hex-3-uluronate + L-Glutamate <=> UDP-2-acetamido-3-amino-2,3-dideoxy-alpha-D-glucuronate + 2-Oxoglutarate (R10141, EC 2.6.1.98). Catalysed by UDP-2-acetamido-2-deoxy-ribo-hexuluronate aminotransferase: pglC_1 (NCTC12227_01674).
Step 4: UDP-2-acetamido-3-amino-2,3-dideoxy-alpha-D-glucuronate <=> UDP-2,3-diacetamido-2,3-dideoxy-alpha-D-glucuronate. Acetyl-CoA + UDP-2-acetamido-3-amino-2,3-dideoxy-alpha-D-glucuronate <=> CoA + UDP-2,3-diacetamido-2,3-dideoxy-alpha-D-glucuronate (R10100, EC 2.3.1.201). Catalysed by UDP-2-acetamido-3-amino-2,3-dideoxy-glucuronate N-acetyltransferase: dapH (NCTC12227_01673).
Step 5: UDP-2,3-diacetamido-2,3-dideoxy-alpha-D-glucuronate <=> UDP-2,3-diacetamido-2,3-dideoxy-alpha-D-mannuronate. Reaction R09600. No gene is listed for this step.

Reaction sequence 64 (genes listed for only part of it):
Step 1: L-Arginine <=> Agmatine. L-Arginine <=> Agmatine + CO2 (R00566, EC 4.1.1.19). Catalysed by arginine decarboxylase: speA (NCTC12227_00076).
Step 2: Agmatine <=> Putrescine. Agmatine + H2O <=> Putrescine + Urea (R01157, EC 3.5.3.11). Catalysed by agmatinase: speB (NCTC12227_01203).
Step 3: New starting compound: S-Adenosyl-L-methionine <=> S-Adenosylmethioninamine. Reaction R00178. No gene is listed for this step.
Step 4: S-Adenosylmethioninamine + Putrescine <=> Spermidine. S-Adenosylmethioninamine + Putrescine <=> 5'-Methylthioadenosine + Spermidine (R01920, EC 2.5.1.16). Catalysed by spermidine synthase: speE (NCTC12227_01040).

Reaction sequence 65 (genes listed for only part of it):
Step 1: Sulfate <=> Adenylyl sulfate. ATP + Sulfate <=> Diphosphate + Adenylyl sulfate (R00529, EC 2.7.7.4). Catalysed by sulfate adenylyltransferase subunit 1: cysN (NCTC12227_00618); sulfate adenylyltransferase subunit 2: cysD (NCTC12227_00920).
Step 2: Adenylyl sulfate <=> 3'-Phosphoadenylyl sulfate. Reaction R00509. No gene is listed for this step.
Step 3: 3'-Phosphoadenylyl sulfate <=> Sulfite. Thioredoxin + 3'-Phosphoadenylyl sulfate <=> Thioredoxin disulfide + Sulfite + Adenosine 3',5'-bisphosphate (R02021, EC 1.8.4.8). Catalysed by phosphoadenosine phosphosulfate reductase: cysH (NCTC12227_00615).
Step 4: Sulfite <=> Hydrogen sulfide. Hydrogen sulfide + 3 NADP+ + 3 H2O <=> Sulfite + 3 NADPH + 3 H+ (R00858, EC 1.8.1.2). Catalysed by sulfite reductase (NADPH) flavoprotein alpha-component: cysJ (NCTC12227_00752); sulfite reductase (NADPH) hemoprotein beta-component: cysI (NCTC12227_01235).

Reaction sequence 66 (genes listed for only part of it):
Step 1: Pyruvate <=> (R)-2-Methylmalate. Reaction R07399. No gene is listed for this step.
Step 2: (R)-2-Methylmalate <=> 2-Methylmaleate. (R)-2-Methylmalate <=> 2-Methylmaleate + H2O (R03896, EC 4.2.1.35). Catalysed by 3-isopropylmalate/(R)-2-methylmalate dehydratase large subunit: leuC; 3-isopropylmalate/(R)-2-methylmalate dehydratase small subunit: leuD1.
Step 3: 2-Methylmaleate <=> D-erythro-3-Methylmalate. 2-Methylmaleate + H2O <=> D-erythro-3-Methylmalate (R03898, EC 4.2.1.35). Catalysed by 3-isopropylmalate/(R)-2-methylmalate dehydratase large subunit: leuC; 3-isopropylmalate/(R)-2-methylmalate dehydratase small subunit: leuD1.
Step 4: D-erythro-3-Methylmalate <=> 2-Oxobutanoate. 2-Oxobutanoate + CO2 + NADH + H+ <=> D-erythro-3-Methylmalate + NAD+ (R00994, EC 1.1.1.85). Catalysed by 3-isopropylmalate dehydrogenase: leuB.

Reaction sequence 67 (genes listed for only part of it):
Step 1: L-Methionine <=> S-Adenosyl-L-methionine. Orthophosphate + Diphosphate + S-Adenosyl-L-methionine <=> ATP + L-Methionine + H2O (R00177, EC 2.5.1.6). Catalysed by S-adenosylmethionine synthetase: metK (NCTC12227_01641).
Step 2: S-Adenosyl-L-methionine <=> S-Adenosyl-L-homocysteine. Reaction R10404. No gene is listed for this step.
Step 3: S-Adenosyl-L-homocysteine <=> S-Ribosyl-L-homocysteine. S-Adenosyl-L-homocysteine + H2O <=> S-Ribosyl-L-homocysteine + Adenine (R00194, EC 3.2.2.9). Catalysed by adenosylhomocysteine nucleosidase: mtnN (NCTC12227_01613).
Step 4: S-Ribosyl-L-homocysteine <=> L-Homocysteine. S-Ribosyl-L-homocysteine <=> (S)-4,5-Dihydroxypentane-2,3-dione + L-Homocysteine (R01291, EC 4.4.1.21). Catalysed by S-ribosylhomocysteine lyase: luxS (NCTC12227_00289).
Step 5: L-Homocysteine <=> L-Cystathionine. Reaction R10305. No gene is listed for this step.
Step 6: L-Cystathionine <=> L-Cysteine. Reaction R01001. No gene is listed for this step.

Reaction sequence 68 (genes listed for only part of it):
Step 1: 5-(2-Hydroxyethyl)-4-methylthiazole <=> 4-Methyl-5-(2-phosphooxyethyl)thiazole. Reaction R04448. No gene is listed for this step.
Step 2: New starting compound: 4-Amino-5-hydroxymethyl-2-methylpyrimidine <=> 4-Amino-2-methyl-5-(phosphooxymethyl)pyrimidine. ATP + 4-Amino-5-hydroxymethyl-2-methylpyrimidine <=> ADP + 4-Amino-2-methyl-5-(phosphooxymethyl)pyrimidine (R03471, EC 2.7.1.49). Catalysed by hydroxymethylpyrimidine/phosphomethylpyrimidine kinase: thiD.
Step 3: 4-Amino-2-methyl-5-(phosphooxymethyl)pyrimidine <=> 4-Amino-5-hydroxymethyl-2-methylpyrimidine diphosphate. Reaction R04509 (thiD), as in step 7 of reaction sequence 57.
Step 4: 4-Amino-5-hydroxymethyl-2-methylpyrimidine diphosphate + 4-Methyl-5-(2-phosphooxyethyl)thiazole <=> Thiamin monophosphate. 4-Amino-5-hydroxymethyl-2-methylpyrimidine diphosphate + 4-Methyl-5-(2-phosphooxyethyl)thiazole <=> Diphosphate + Thiamin monophosphate (R03223, EC 2.5.1.3). Catalysed by thiamine-phosphate pyrophosphorylase: thiE.

Reaction sequence 69 (genes listed for only part of it):
Step 1: 3-Phospho-D-glycerate <=> 3-Phosphonooxypyruvate. Reaction R01513. No gene is listed for this step.
Step 2: 3-Phosphonooxypyruvate <=> O-Phospho-L-serine. O-Phospho-L-serine + 2-Oxoglutarate <=> 3-Phosphonooxypyruvate + L-Glutamate (R04173, EC 2.6.1.52). Catalysed by phosphoserine aminotransferase: serC.
Step 3: O-Phospho-L-serine <=> L-Serine. O-Phospho-L-serine + H2O <=> L-Serine + Orthophosphate (R00582, EC 3.1.3.3). Catalysed by phosphoserine phosphatase: serB (NCTC12227_01252).

Reaction sequence 70 (genes listed for only part of it):
Step 1: Dimethylallyl diphosphate + Isopentenyl diphosphate <=> Geranyl diphosphate. Dimethylallyl diphosphate + Isopentenyl diphosphate <=> Diphosphate + Geranyl diphosphate (R01658, EC 2.5.1.1). Catalysed by farnesyl diphosphate synthase: ispA (NCTC12227_01997).
Step 2: Geranyl diphosphate + Isopentenyl diphosphate <=> trans,trans-Farnesyl diphosphate. Geranyl diphosphate + Isopentenyl diphosphate <=> Diphosphate + trans,trans-Farnesyl diphosphate (R02003, EC 2.5.1.10). Catalysed by farnesyl diphosphate synthase: ispA.
Step 3: trans,trans-Farnesyl diphosphate + Isopentenyl diphosphate <=> Geranylgeranyl diphosphate. Reaction R02061. No gene is listed for this step.

Reaction sequence 71 (genes listed for only part of it):
Step 1: GMP <=> Guanosine. GMP + H2O <=> Guanosine + Orthophosphate (R01227, EC 3.1.3.5). Catalysed by 5'/3'-nucleotidase: surE; 5'-nucleotidase / UDP-sugar diphosphatase: ushA.
Step 2: Guanosine <=> Guanine. Guanosine + Orthophosphate <=> Guanine + alpha-D-Ribose 1-phosphate (R02147, EC 2.4.2.1). Catalysed by purine-nucleoside/S-methyl-5'-thioadenosine phosphorylase / adenosine deaminase: yfiH.
Step 3: Guanine <=> Xanthine. Reaction R01676. No gene is listed for this step.
Step 4: Xanthine <=> Urate. Reaction R02103 or R02107. No gene is listed for this step.

Reaction sequence 72 (genes listed for only part of it):
Step 1: Sedoheptulose 7-phosphate <=> D-glycero-alpha-D-manno-Heptose 7-phosphate (R09769, EC 5.3.1.28). Catalysed by D-sedoheptulose 7-phosphate isomerase: gmhA.
Step 2: D-glycero-alpha-D-manno-Heptose 7-phosphate <=> D-glycero-alpha-D-manno-Heptose 1,7-bisphosphate. Reaction R09770. No gene is listed for this step.
Step 3: D-glycero-alpha-D-manno-Heptose 1,7-bisphosphate <=> D-glycero-alpha-D-manno-Heptose 1-phosphate. D-glycero-alpha-D-manno-Heptose 1,7-bisphosphate + H2O <=> D-glycero-alpha-D-manno-Heptose 1-phosphate + Orthophosphate (R09771, EC 3.1.3.83). Catalysed by D-glycero-D-manno-heptose 1,7-bisphosphate phosphatase: gmhB.
Step 4: D-glycero-alpha-D-manno-Heptose 1-phosphate <=> GDP-D-glycero-alpha-D-manno-heptose. Reaction R09772. No gene is listed for this step.

Further reactions:
3-Oxohexanoyl-CoA <=> Butanoyl-CoA + Acetyl-CoA. Acetyl-CoA + Butanoyl-CoA <=> CoA + 3-Oxohexanoyl-CoA (R01177, EC 2.3.1.9). Catalysed by acetyl-CoA C-acetyltransferase: thlA (NCTC12227_01490).
Acetoacetyl-CoA <=> Acetyl-CoA. 2 Acetyl-CoA <=> CoA + Acetoacetyl-CoA (R00238, EC 2.3.1.9). Catalysed by acetyl-CoA C-acetyltransferase: thlA.
3-Oxopropanoate <=> 3-Hydroxypropanoate. 3-Hydroxypropanoate + NADP+ <=> 3-Oxopropanoate + NADPH + H+ (R09289, EC 1.1.1.-). Catalysed by 3-hydroxy acid dehydrogenase / malonic semialdehyde reductase: ydfG (NCTC12227_01837).
Acetaldehyde <=> Acetyl-CoA. Acetaldehyde + CoA + NAD+ <=> Acetyl-CoA + NADH + H+ (R00228, EC 1.2.1.10). Catalysed by acetaldehyde dehydrogenase / alcohol dehydrogenase: aldA_2 (NCTC12227_01419).
2-Oxoglutarate <=> L-Glutamate. L-Glutamate + NADP+ + H2O <=> 2-Oxoglutarate + Ammonia + NADPH + H+ (R00248, EC 1.4.1.4). Catalysed by glutamate dehydrogenase (NADP+): gdhA (NCTC12227_01296).
5'-Methylthioadenosine <=> 5-Methylthio-D-ribose. 5'-Methylthioadenosine + H2O <=> Adenine + 5-Methylthio-D-ribose (R01401, EC 3.2.2.9). Catalysed by adenosylhomocysteine nucleosidase: mtnN.
5'-Methylthioadenosine <=> S-Methyl-5-thio-D-ribose 1-phosphate. 5'-Methylthioadenosine + Orthophosphate <=> Adenine + S-Methyl-5-thio-D-ribose 1-phosphate (R01402, EC 2.4.2.28). Catalysed by purine-nucleoside/S-methyl-5'-thioadenosine phosphorylase / adenosine deaminase: yfiH.
4-Methylthio-2-oxobutanoic acid <=> L-Methionine. 4-Methylthio-2-oxobutanoic acid + L-Glutamate <=> L-Methionine + 2-Oxoglutarate (R07396, EC 2.6.1.57). Catalysed by aromatic-amino-acid transaminase: tyrB.
Geranylgeranyl diphosphate <=> Prephytoene diphosphate. 2 Geranylgeranyl diphosphate <=> Diphosphate + Prephytoene diphosphate (R02065, EC 2.5.1.32). Catalysed by 15-cis-phytoene synthase: crtM_1 (NCTC12227_01023).
Prephytoene diphosphate <=> 15-cis-Phytoene. Prephytoene diphosphate <=> Diphosphate + 15-cis-Phytoene (R04218, EC 2.5.1.32). Catalysed by 15-cis-phytoene synthase: crtM_1.
trans-Anhydromevalonate 5-phosphate <=> Isopentenyl phosphate. trans-Anhydromevalonate 5-phosphate <=> Isopentenyl phosphate + CO2 (R12895, EC 4.1.1.126). Catalysed by flavin prenyltransferase: NCTC12227_00611.
5-Oxopentanoate <=> Glutarate. 5-Oxopentanoate + NAD+ + H2O <=> Glutarate + NADH + H+ (R02401, EC 1.2.1.20). Catalysed by succinate-semialdehyde dehydrogenase / glutarate-semialdehyde dehydrogenase: gabD (NCTC12227_00235).
L-Lysine <=> D-Lysine (R00460, EC 5.1.1.10). Catalysed by amino-acid racemase: alr_2 (NCTC12227_02055).
2-Phosphoglycolate <=> Glycolate. 2-Phosphoglycolate + H2O <=> Glycolate + Orthophosphate (R01334, EC 3.1.3.18). Catalysed by phosphoglycolate phosphatase: ppaX (NCTC12227_00028), gph_1 (NCTC12227_00488).
1,4-Dihydroxy-2-naphthoate + all-trans-Polyprenyl diphosphate <=> Demethylmenaquinol. all-trans-Polyprenyl diphosphate + 1,4-Dihydroxy-2-naphthoate <=> Demethylmenaquinol + Diphosphate + CO2 (R10757, EC 2.5.1.74). Catalysed by 1,4-dihydroxy-2-naphthoate polyprenyltransferase: menA (NCTC12227_00215).
Demethylmenaquinol <=> Menaquinol. Demethylmenaquinol + S-Adenosyl-L-methionine <=> Menaquinol + S-Adenosyl-L-homocysteine (R09736, EC 2.1.1.163). Catalysed by demethylmenaquinone methyltransferase / 2-methoxy-6-polyprenyl-1,4-benzoquinol methylase: ubiE.
UDP-glucose <=> UDP-glucuronate. UDP-glucose + H2O + 2 NAD+ <=> UDP-glucuronate + 2 NADH + 2 H+ (R00286, EC 1.1.1.22). Catalysed by UDPglucose 6-dehydrogenase: ugd (NCTC12227_00037).
3,4-Dihydroxy-L-phenylalanine <=> 4,5-seco-Dopa. 3,4-Dihydroxy-L-phenylalanine + Oxygen <=> 4,5-seco-Dopa (R08836, EC 1.13.11.-). Catalysed by 4,5-DOPA dioxygenase extradiol: ygiD (NCTC12227_00696).
Coproporphyrin III <=> Fe-coproporphyrin III. Fe-coproporphyrin III + 2 H+ <=> Coproporphyrin III + Fe2+ (R11329, EC 4.99.1.9). Catalysed by protoporphyrin/coproporphyrin ferrochelatase: hemH.
Nicotinate D-ribonucleotide <=> Deamino-NAD+. ATP + Nicotinate D-ribonucleotide <=> Diphosphate + Deamino-NAD+ (R03005, EC 2.7.7.18). Catalysed by nicotinate-nucleotide adenylyltransferase: nadD (NCTC12227_01849).
Deamino-NAD+ <=> NAD+. ATP + Deamino-NAD+ + Ammonia <=> AMP + Diphosphate + NAD+ (R00189, EC 6.3.1.5). Catalysed by NAD+ synthase: nadE (NCTC12227_00575).
L-Leucine <=> 4-Methyl-2-oxopentanoate. L-Leucine + 2-Oxoglutarate <=> 4-Methyl-2-oxopentanoate + L-Glutamate (R01090, EC 2.6.1.42). Catalysed by branched-chain amino acid aminotransferase: ilvE.
D-Mannose 6-phosphate <=> D-Mannose 1-phosphate (R01818, EC 5.4.2.8). Catalysed by phosphomannomutase / phosphoglucomutase: algC.
Oxaloacetate <=> L-Aspartate. L-Aspartate + 2-Oxoglutarate <=> Oxaloacetate + L-Glutamate (R00355, EC 2.6.1.1). Catalysed by aspartate aminotransferase: aspC.
N-Acetyl-L-citrulline <=> L-Citrulline. N-Acetyl-L-citrulline + H2O <=> Acetate + L-Citrulline (R09107, EC 3.5.1.16). Catalysed by acetylornithine deacetylase: argE.
Anthraniloyl-CoA <=> 2-Methylquinolin-4-ol. Anthraniloyl-CoA + 2 Malonyl-CoA <=> 2-Methylquinolin-4-ol + 3 CO2 + 3 CoA (R12049, EC 2.3.1.-). Catalysed by acyl carrier protein: acpP_1 (NCTC12227_00112), acpP_2 (NCTC12227_00874), acpP_3 (NCTC12227_00875).
Indoleglycerol phosphate <=> Indole. Indoleglycerol phosphate <=> Indole + D-Glyceraldehyde 3-phosphate (R02340, EC 4.2.1.20). Catalysed by tryptophan synthase alpha chain: trpA; tryptophan synthase beta chain: trpB.
5,10-Methylenetetrahydrofolate <=> 5-Methyltetrahydrofolate. 5-Methyltetrahydrofolate + NAD+ <=> 5,10-Methylenetetrahydrofolate + NADH + H+ (R07168, EC 1.5.1.54). Catalysed by methylenetetrahydrofolate reductase (NADH): metF (NCTC12227_01504).
Thiamin monophosphate <=> Thiamine. Thiamin monophosphate + H2O <=> Thiamine + Orthophosphate (R02135, EC 3.1.3.100). Catalysed by ribosome biogenesis GTPase / thiamine phosphate phosphatase: rsgA (NCTC12227_01985).
UDP-N-acetyl-alpha-D-glucosamine <=> UDP-2-acetamido-4-dehydro-2,6-dideoxyglucose. UDP-N-acetyl-alpha-D-glucosamine <=> UDP-2-acetamido-4-dehydro-2,6-dideoxyglucose + H2O (R10266, EC 4.2.1.135). Catalysed by UDP-N-acetylglucosamine 4,6-dehydratase: capD (NCTC12227_01683).
2-trans,6-trans-Farnesal <=> Farnesoic acid. 2-trans,6-trans-Farnesal + NAD+ + H2O <=> Farnesoic acid + NADH + H+ (R08146, EC 1.2.1.3). Catalysed by aldehyde dehydrogenase (NAD+): aldA_1 (NCTC12227_01222).
5-Hydroxyisourate <=> 5-Hydroxy-2-oxo-4-ureido-2,5-dihydro-1H-imidazole-5-carboxylate. 5-Hydroxyisourate + H2O <=> 5-Hydroxy-2-oxo-4-ureido-2,5-dihydro-1H-imidazole-5-carboxylate (R06601, EC 3.5.2.17). Catalysed by 5-hydroxyisourate hydrolase: hiuH (NCTC12227_00924).
(S)-Allantoin <=> Allantoate. (S)-Allantoin + H2O <=> Allantoate (R02425, EC 3.5.2.5). Catalysed by allantoinase: allB (NCTC12227_00794).
L-Threonine <=> 2-Oxobutanoate. L-Threonine <=> 2-Oxobutanoate + Ammonia (R00996, EC 4.3.1.19). Catalysed by threonine dehydratase: ilvA (NCTC12227_01395).
(Gal)1 (GlcNAc)2 (S)1 <=> (Gal)1 (GlcNAc)1 (S)1. G13074 + H2O <=> G01391 + N-Acetyl-D-glucosamine (R07809, EC 3.2.1.52). Catalysed by hexosaminidase: strH (NCTC12227_02031).
(Gal)1 (GlcNAc)2 (S)2 <=> (Gal)1 (GlcNAc)1 (S)1. G13073 + H2O <=> G01391 + N-Acetyl-D-glucosamine 6-sulfate (R07810, EC 3.2.1.52). Catalysed by hexosaminidase: strH.
7,8-Dihydroneopterin 3'-triphosphate <=> 6-Pyruvoyltetrahydropterin. 7,8-Dihydroneopterin 3'-triphosphate <=> 6-Pyruvoyltetrahydropterin + Triphosphate (R04286, EC 4.2.3.12). Catalysed by 6-pyruvoyltetrahydropterin/6-carboxytetrahydropterin synthase: NCTC12227_01577.
Ammonia <=> L-Glutamine. ATP + L-Glutamate + Ammonia <=> ADP + Orthophosphate + L-Glutamine (R00253, EC 6.3.1.2). Catalysed by glutamine synthetase: glnA (NCTC12227_00057).
(2R)-3-Sulfolactate <=> 3-Sulfopyruvate. (2R)-3-Sulfolactate + NAD+ <=> 3-Sulfopyruvate + NADH + H+ (R07136, EC 1.1.1.37). Catalysed by malate dehydrogenase: mdh.
Reduced FMN <=> FMN. Reduced FMN + NAD+ <=> FMN + NADH + H+ (R05705, EC 1.5.1.36, 1.5.1.39). Catalysed by flavin reductase (NADH): hpaC (NCTC12227_02146); FMN reductase [NAD(P)H]: nfrA2 (NCTC12227_00606).
L-Serine <=> Pyruvate. L-Serine <=> Pyruvate + Ammonia (R00220, EC 4.3.1.17, 4.3.1.19). Catalysed by L-serine dehydratase: sdaA (NCTC12227_01435); threonine dehydratase: ilvA.
3-Aminopropanal <=> beta-Alanine. 3-Aminopropanal + NAD+ + H2O <=> beta-Alanine + NADH + H+ (R00904, EC 1.2.1.3). Catalysed by aldehyde dehydrogenase (NAD+): aldA_1.
8-Amino-7-(carboxyamino)nonanoate <=> Dethiobiotin. 8-Amino-7-(carboxyamino)nonanoate + ATP <=> Dethiobiotin + ADP + Orthophosphate (R12934, EC 6.3.3.3). Catalysed by dethiobiotin synthetase: bioD.
CDP-4-dehydro-6-deoxy-D-glucose <=> CDP-4-dehydro-3,6-dideoxy-D-glucose. CDP-4-dehydro-3,6-dideoxy-D-glucose + NAD+ + H2O <=> CDP-4-dehydro-6-deoxy-D-glucose + NADH + H+ (R03391, EC 1.17.1.1). Catalysed by CDP-4-dehydro-6-deoxyglucose reductase, E3: ascD (NCTC12227_00853).
CDP-4-dehydro-6-deoxy-D-glucose <=> CDP-4-dehydro-3,6-dideoxy-D-glucose. CDP-4-dehydro-3,6-dideoxy-D-glucose + NADP+ + H2O <=> CDP-4-dehydro-6-deoxy-D-glucose + NADPH + H+ (R03392, EC 1.17.1.1). Catalysed by CDP-4-dehydro-6-deoxyglucose reductase, E3: ascD.
S-Adenosyl-L-methionine <=> S-Adenosyl-L-homocysteine. S-Adenosyl-L-methionine + DNA cytosine <=> S-Adenosyl-L-homocysteine + 5-Methylcytosine in DNA (R04858, EC 2.1.1.37). Catalysed by DNA (cytosine-5)-methyltransferase 1: haeIIIM (NCTC12227_00018), hhaIM (NCTC12227_01546).
1D-myo-Inositol 3-phosphate <=> myo-Inositol. 1D-myo-Inositol 3-phosphate + H2O <=> myo-Inositol + Orthophosphate (R01187, EC 3.1.3.25). Catalysed by myo-inositol-1(or 4)-monophosphatase: suhB_1 (NCTC12227_00233), suhB_2 (NCTC12227_00413).
N4-Acetylaminobutanal <=> 4-Acetamidobutanoate. N4-Acetylaminobutanal + NAD+ + H2O <=> 4-Acetamidobutanoate + NADH + H+ (R05050, EC 1.2.1.3). Catalysed by aldehyde dehydrogenase (NAD+): aldA_1.
L-Arginine <=> Guanidinoacetate. L-Arginine + Glycine <=> L-Ornithine + Guanidinoacetate (R00565, EC 2.1.4.1). Catalysed by glycine amidinotransferase: strB1 (NCTC12227_01827).
(S)-Malate <=> Pyruvate + CO2. (S)-Malate + NADP+ <=> Pyruvate + CO2 + NADPH + H+ (R00216, EC 1.1.1.40). Catalysed by malate dehydrogenase (oxaloacetate-decarboxylating)(NADP+): maeB (NCTC12227_00501).
UDP-alpha-D-galactose <=> UDP-glucose. UDP-glucose <=> UDP-alpha-D-galactose (R00291, EC 5.1.3.2). Catalysed by UDP-glucose 4-epimerase: galE (NCTC12227_01550).
1-Acyl-sn-glycerol 3-phosphate <=> Phosphatidate. Phosphatidate + CoA <=> 1-Acyl-sn-glycerol 3-phosphate + Acyl-CoA (R02241, EC 2.3.1.51). Catalysed by 1-acyl-sn-glycerol-3-phosphate acyltransferase: plsC_1 (NCTC12227_01423), plsC_2 (NCTC12227_01559).
2,5-Dioxopentanoate <=> 2-Oxoglutarate. 2,5-Dioxopentanoate + NADP+ + H2O <=> 2-Oxoglutarate + NADPH + H+ (R00264, EC 1.2.1.3). Catalysed by aldehyde dehydrogenase (NAD+): aldA_1.
(S)-1-Pyrroline-5-carboxylate <=> L-Proline. L-Proline + NAD+ <=> (S)-1-Pyrroline-5-carboxylate + NADH + H+ (R01248, EC 1.5.1.2). Catalysed by pyrroline-5-carboxylate reductase: proC.
Succinate semialdehyde <=> Succinate. Succinate semialdehyde + NAD+ + H2O <=> Succinate + NADH + H+ (R00713, EC 1.2.1.16, 1.2.1.24). Catalysed by succinate-semialdehyde dehydrogenase / glutarate-semialdehyde dehydrogenase: gabD; succinate-semialdehyde dehydrogenase: sad (NCTC12227_01084).
Succinate semialdehyde <=> Succinate. Succinate semialdehyde + NADP+ + H2O <=> Succinate + NADPH + H+ (R00714, EC 1.2.1.16, 1.2.1.79). Catalysed by succinate-semialdehyde dehydrogenase / glutarate-semialdehyde dehydrogenase: gabD; succinate-semialdehyde dehydrogenase: sad.
Prephenate <=> L-Arogenate. Oxaloacetate + L-Arogenate <=> L-Aspartate + Prephenate (R01731, EC 2.6.1.57). Catalysed by aromatic-amino-acid transaminase: tyrB.
L-Ornithine <=> D-Ornithine (R00672, EC 5.1.1.10). Catalysed by amino-acid racemase: alr_2.
L-Arogenate <=> L-Phenylalanine. L-Arogenate <=> L-Phenylalanine + H2O + CO2 (R00691, EC 4.2.1.51). Catalysed by chorismate mutase / prephenate dehydratase: pheA.
Nitrate <=> Nitrite. Nitrate + Hydroquinone <=> Nitrite + Quinone + H2O (R09497, EC 1.7.5.1). Catalysed by nitrate reductase / nitrite oxidoreductase, alpha subunit: narG; nitrate reductase / nitrite oxidoreductase, beta subunit: narY; nitrate reductase gamma subunit: narI.
D-Glucose 1-phosphate <=> D-Glucose 6-phosphate (R08639, EC 5.4.2.2). Catalysed by phosphomannomutase / phosphoglucomutase: algC.
Thiosulfate <=> Tetrathionate. 2 Thiosulfate + 2 Ferricytochrome c <=> Tetrathionate + 2 Ferrocytochrome c (R00029, EC 1.8.2.2). Catalysed by thiosulfate dehydrogenase: NCTC12227_01124.
Hexadecanoic acid <=> Palmitoyl-CoA. ATP + Hexadecanoic acid + CoA <=> AMP + Palmitoyl-CoA + Diphosphate (R01280, EC 6.2.1.3). Catalysed by long-chain-fatty-acid---CoA ligase: fadD (NCTC12227_01008).

This pathway is Metabolic pathways - Neisseria animaloris.
KEGG pathway nani01100
